Pathway: Fatty acid biosynthesis - Lysobacter sp. CW239
KEGG pathway lyw00061
Organism: Lysobacter sp. CW239 (Prokaryotes > Bacteria > other Gammaproteobacteria > Lysobacter)
The steps and any description are KEGG's general ones. This genome's genes are matched to them by orthology.
Only part of this genome's gene assignments is listed here.
Class: Metabolism > Lipid metabolism

## Fatty acid biosynthesis, elongation (module M00083, complete in this genome)
Step 1: Acetyl-[acyl-carrier protein] + Malonyl-[acyl-carrier protein] => Acetoacetyl-[acp]. Acetyl-[acyl-carrier protein] + Malonyl-[acyl-carrier protein] <=> Acetoacetyl-[acp] + CO2 + Acyl-carrier protein (R04355, EC 2.3.1.179). Catalysed by 3-oxoacyl-[acyl-carrier-protein] synthase II: fabF (H2514_04105).
Step 2: Acetoacetyl-[acp] <=> (3R)-3-Hydroxybutanoyl-[acyl-carrier protein]. Reaction R04533.
Step 3: (3R)-3-Hydroxybutanoyl-[acyl-carrier protein] <=> But-2-enoyl-[acyl-carrier protein]. (3R)-3-Hydroxybutanoyl-[acyl-carrier protein] <=> But-2-enoyl-[acyl-carrier protein] + H2O (R04428, EC 4.2.1.59). Catalysed by 3-hydroxyacyl-[acyl-carrier protein] dehydratase / trans-2-decenoyl-[acyl-carrier protein] isomerase: fabA (H2514_11550); 3-hydroxyacyl-[acyl-carrier-protein] dehydratase: fabZ (H2514_04440).
Step 4: But-2-enoyl-[acyl-carrier protein] <=> Butyryl-[acp]. Reaction R04429 or R04430.
Step 5: Butyryl-[acp] + Malonyl-[acyl-carrier protein] => 3-Oxohexanoyl-[acp]. Butyryl-[acp] + Malonyl-[acyl-carrier protein] <=> 3-Oxohexanoyl-[acp] + CO2 + Acyl-carrier protein (R04952, EC 2.3.1.179). Catalysed by 3-oxoacyl-[acyl-carrier-protein] synthase II: fabF.
Step 6: 3-Oxohexanoyl-[acp] <=> (3R)-3-Hydroxyhexanoyl-[acyl-carrier protein]. Reaction R04953.
Step 7: (3R)-3-Hydroxyhexanoyl-[acyl-carrier protein] <=> trans-Hex-2-enoyl-[acp]. (3R)-3-Hydroxyhexanoyl-[acyl-carrier protein] <=> trans-Hex-2-enoyl-[acp] + H2O (R04954, EC 4.2.1.59). Catalysed by 3-hydroxyacyl-[acyl-carrier protein] dehydratase / trans-2-decenoyl-[acyl-carrier protein] isomerase: fabA; 3-hydroxyacyl-[acyl-carrier-protein] dehydratase: fabZ.
Step 8: trans-Hex-2-enoyl-[acp] <=> Hexanoyl-[acp]. Reaction R04955 or R04956.
Step 9: Hexanoyl-[acp] + Malonyl-[acyl-carrier protein] => 3-Oxooctanoyl-[acp]. Hexanoyl-[acp] + Malonyl-[acyl-carrier protein] <=> 3-Oxooctanoyl-[acp] + CO2 + Acyl-carrier protein (R04957, EC 2.3.1.179). Catalysed by 3-oxoacyl-[acyl-carrier-protein] synthase II: fabF.
Step 10: 3-Oxooctanoyl-[acp] <=> (3R)-3-Hydroxyoctanoyl-[acyl-carrier protein]. Reaction R04536.
Step 11: (3R)-3-Hydroxyoctanoyl-[acyl-carrier protein] <=> trans-Oct-2-enoyl-[acp]. (3R)-3-Hydroxyoctanoyl-[acyl-carrier protein] <=> trans-Oct-2-enoyl-[acp] + H2O (R04537, EC 4.2.1.59). Catalysed by 3-hydroxyacyl-[acyl-carrier protein] dehydratase / trans-2-decenoyl-[acyl-carrier protein] isomerase: fabA; 3-hydroxyacyl-[acyl-carrier-protein] dehydratase: fabZ.
Step 12: trans-Oct-2-enoyl-[acp] <=> Octanoyl-[acp]. Reaction R04958 or R04959.
Step 13: Octanoyl-[acp] + Malonyl-[acyl-carrier protein] => 3-Oxodecanoyl-[acp]. Octanoyl-[acp] + Malonyl-[acyl-carrier protein] <=> 3-Oxodecanoyl-[acp] + CO2 + Acyl-carrier protein (R04960, EC 2.3.1.179). Catalysed by 3-oxoacyl-[acyl-carrier-protein] synthase II: fabF.
Step 14: 3-Oxodecanoyl-[acp] <=> (3R)-3-Hydroxydecanoyl-[acyl-carrier protein]. Reaction R04534.
Step 15: (3R)-3-Hydroxydecanoyl-[acyl-carrier protein] <=> trans-Dec-2-enoyl-[acp]. (3R)-3-Hydroxydecanoyl-[acyl-carrier protein] <=> trans-Dec-2-enoyl-[acp] + H2O (R04535, EC 4.2.1.59). Catalysed by 3-hydroxyacyl-[acyl-carrier protein] dehydratase / trans-2-decenoyl-[acyl-carrier protein] isomerase: fabA; 3-hydroxyacyl-[acyl-carrier-protein] dehydratase: fabZ.
Step 16: trans-Dec-2-enoyl-[acp] <=> Decanoyl-[acp]. Reaction R04961 or R04962.
Step 17: Decanoyl-[acp] + Malonyl-[acyl-carrier protein] => 3-Oxododecanoyl-[acp]. Decanoyl-[acp] + Malonyl-[acyl-carrier protein] <=> 3-Oxododecanoyl-[acp] + CO2 + Acyl-carrier protein (R04963, EC 2.3.1.179). Catalysed by 3-oxoacyl-[acyl-carrier-protein] synthase II: fabF.
Step 18: 3-Oxododecanoyl-[acp] <=> (3R)-3-Hydroxydodecanoyl-[acyl-carrier protein]. Reaction R04964.
Step 19: (3R)-3-Hydroxydodecanoyl-[acyl-carrier protein] <=> trans-Dodec-2-enoyl-[acp]. (3R)-3-Hydroxydodecanoyl-[acyl-carrier protein] <=> trans-Dodec-2-enoyl-[acp] + H2O (R04965, EC 4.2.1.59). Catalysed by 3-hydroxyacyl-[acyl-carrier protein] dehydratase / trans-2-decenoyl-[acyl-carrier protein] isomerase: fabA; 3-hydroxyacyl-[acyl-carrier-protein] dehydratase: fabZ.
Step 20: trans-Dodec-2-enoyl-[acp] <=> Dodecanoyl-[acyl-carrier protein]. Reaction R04724 or R04725.
Step 21: Dodecanoyl-[acyl-carrier protein] + Malonyl-[acyl-carrier protein] => 3-Oxotetradecanoyl-[acp]. Dodecanoyl-[acyl-carrier protein] + Malonyl-[acyl-carrier protein] <=> 3-Oxotetradecanoyl-[acp] + CO2 + Acyl-carrier protein (R04726, EC 2.3.1.179). Catalysed by 3-oxoacyl-[acyl-carrier-protein] synthase II: fabF.
Step 22: 3-Oxotetradecanoyl-[acp] <=> (3R)-3-Hydroxytetradecanoyl-[acyl-carrier protein]. Reaction R04566.
Step 23: (3R)-3-Hydroxytetradecanoyl-[acyl-carrier protein] <=> trans-Tetradec-2-enoyl-[acp]. (3R)-3-Hydroxytetradecanoyl-[acyl-carrier protein] <=> trans-Tetradec-2-enoyl-[acp] + H2O (R04568, EC 4.2.1.59). Catalysed by 3-hydroxyacyl-[acyl-carrier protein] dehydratase / trans-2-decenoyl-[acyl-carrier protein] isomerase: fabA; 3-hydroxyacyl-[acyl-carrier-protein] dehydratase: fabZ.
Step 24: trans-Tetradec-2-enoyl-[acp] <=> Tetradecanoyl-[acp]. Reaction R04966 or R04967.
Step 25: Tetradecanoyl-[acp] + Malonyl-[acyl-carrier protein] => 3-Oxohexadecanoyl-[acp]. Tetradecanoyl-[acp] + Malonyl-[acyl-carrier protein] <=> 3-Oxohexadecanoyl-[acp] + CO2 + Acyl-carrier protein (R04968, EC 2.3.1.179). Catalysed by 3-oxoacyl-[acyl-carrier-protein] synthase II: fabF.
Step 26: 3-Oxohexadecanoyl-[acp] <=> (3R)-3-Hydroxypalmitoyl-[acyl-carrier protein]. Reaction R04543.
Step 27: (3R)-3-Hydroxypalmitoyl-[acyl-carrier protein] <=> trans-Hexadec-2-enoyl-[acp]. (3R)-3-Hydroxypalmitoyl-[acyl-carrier protein] <=> trans-Hexadec-2-enoyl-[acp] + H2O (R04544, EC 4.2.1.59). Catalysed by 3-hydroxyacyl-[acyl-carrier protein] dehydratase / trans-2-decenoyl-[acyl-carrier protein] isomerase: fabA; 3-hydroxyacyl-[acyl-carrier-protein] dehydratase: fabZ.
Step 28: trans-Hexadec-2-enoyl-[acp] <=> Hexadecanoyl-[acp]. Reaction R04969 or R04970.

## Further reactions
Acetyl-CoA <=> Malonyl-CoA. ATP + Acetyl-CoA + HCO3- <=> ADP + Orthophosphate + Malonyl-CoA (R00742, EC 6.4.1.2). Catalysed by acetyl-CoA carboxylase, biotin carboxylase subunit: accC (H2514_11220).
Malonyl-CoA => Malonyl-[acyl-carrier protein]. Malonyl-CoA + Acyl-carrier protein <=> CoA + Malonyl-[acyl-carrier protein] (R01626, EC 2.3.1.39). Catalysed by [acyl-carrier-protein] S-malonyltransferase: fabD (H2514_04090).
Acyl-[acyl-carrier protein] + Malonyl-[acyl-carrier protein] => 3-Oxoacyl-[acyl-carrier protein]. Acyl-[acyl-carrier protein] + Malonyl-[acyl-carrier protein] <=> 3-Oxoacyl-[acyl-carrier protein] + CO2 + Acyl-carrier protein (R02768, EC 2.3.1.179). Catalysed by 3-oxoacyl-[acyl-carrier-protein] synthase II: fabF.
(3R)-3-Hydroxyacyl-[acyl-carrier protein] <=> trans-2,3-Dehydroacyl-[acyl-carrier protein]. (3R)-3-Hydroxyacyl-[acyl-carrier protein] <=> trans-2,3-Dehydroacyl-[acyl-carrier protein] + H2O (R10208, EC 4.2.1.59). Catalysed by 3-hydroxyacyl-[acyl-carrier protein] dehydratase / trans-2-decenoyl-[acyl-carrier protein] isomerase: fabA; 3-hydroxyacyl-[acyl-carrier-protein] dehydratase: fabZ.
Hexadecanoyl-[acp] + Malonyl-[acyl-carrier protein] => 3-Oxostearoyl-[acp]. Hexadecanoyl-[acp] + Malonyl-[acyl-carrier protein] <=> 3-Oxostearoyl-[acp] + Acyl-carrier protein + CO2 (R07762, EC 2.3.1.179). Catalysed by 3-oxoacyl-[acyl-carrier-protein] synthase II: fabF.
(3R)-3-Hydroxyoctadecanoyl-[acyl-carrier protein] <=> (2E)-Octadecenoyl-[acp]. (3R)-3-Hydroxyoctadecanoyl-[acyl-carrier protein] <=> (2E)-Octadecenoyl-[acp] + H2O (R07764, EC 2.3.1.-, 4.2.1.-). Catalysed by 3-hydroxyacyl-[acyl-carrier-protein] dehydratase: fabZ.
trans-Dec-2-enoyl-[acp] <=> cis-Dec-3-enoyl-[acp] (R07639, EC 5.3.3.14). Catalysed by 3-hydroxyacyl-[acyl-carrier protein] dehydratase / trans-2-decenoyl-[acyl-carrier protein] isomerase: fabA.

## Modules complete in this genome
Fatty acid biosynthesis, elongation (M00083)
